# Aminobenzoate degradation - Helicobacter pylori Aklavik117
KEGG pathway hpya00627
Organism: Helicobacter pylori Aklavik117 (Prokaryotes > Bacteria > Campylobacterota > Helicobacter)
Derived from the reference map by orthology, which does not show that the pathway is active here.
Class: Metabolism > Xenobiotics biodegradation and metabolism

[Reactions]
- Phenol => 4-Hydroxybenzoate. 4-Hydroxybenzoate <=> Phenol + CO2 (R01238, EC 4.1.1.61). Catalysed by flavin prenyltransferase: HPAKL117_07085.
- Benzamide => Benzoate. Benzamide + H2O <=> Benzoate + Ammonia (R05590, EC 3.5.1.4). Catalysed by amidase: amiE (HPAKL117_01465).
